Pathway: DNA replication - Anaplasma phagocytophilum HZ2
KEGG pathway apy03030
Organism: Anaplasma phagocytophilum HZ2 (Prokaryotes > Bacteria > Alphaproteobacteria > Anaplasma)
Projected from a reference pathway through KEGG orthologs, so not all of it need apply to this organism.
Class: Genetic Information Processing > Replication and repair

Genes
  YYU_03440: DNA polymerase III subunit epsilon [K02342; EC 2.7.7.7]
  YYU_04595: DNA polymerase III subunit alpha [K02337; EC 2.7.7.7]
  YYU_06245: DNA polymerase III subunit gamma/tau [K02343; EC 2.7.7.7]
  YYU_03665: DNA polymerase III subunit gamma [K02341; EC 2.7.7.7]
  YYU_05785: DNA polymerase III subunit delta [K02340; EC 2.7.7.7]
  YYU_05040: DNA polymerase III subunit beta [K02338; EC 2.7.7.7]
  YYU_01540: DNA helicase [K02314; EC 5.6.2.3]
  YYU_02740: DNA primase [K02316; EC 2.7.7.101]
  YYU_02285: single-stranded DNA-binding protein [K03111]
  rnhA (YYU_00550): ribonuclease H [K03469; EC 3.1.26.4]
  YYU_04690: ribonuclease HII [K03470; EC 3.1.26.4]
  YYU_00690: DNA ligase [K01972; EC 6.5.1.2]
